CP069317 (sDiegoMart/coralme): Membrane Lipid Metabolism
Organism: an organism or community that the file does not name
40 reactions and 21 genes.
The model file names no subsystems; reactions are grouped by the subsystem or pathway that their identifiers have in BiGG, VMH, KEGG or MetaCyc, so a group may be only a fragment of its pathway.

- FAD + Hexanoyl-CoA (n-C6:0CoA) <-> FADH2 + Trans-Hex-2-enoyl-CoA in the cytosol. Acyl-CoA dehydrogenase (hexanoyl-CoA) (EC 1.3.99.3, 1.3.8.1, 1.3.99.-), encoded by G_PA14_31540 or G_PA14_27730 or G_PA14_68510 or G_PA14_66350.
- (S)-3-Hydroxyhexanoyl-CoA <-> H2O + Trans-Hex-2-enoyl-CoA in the cytosol. 3-hydroxyacyl-CoA dehydratase (3-hydroxyhexanoyl-CoA) (EC 4.2.1.17, 4.2.1.74, 1.1.1.35, 5.1.2.3, 5.3.3.8), encoded by G_PA14_25080 or G_PA14_68530 or G_PA14_41950.
- FAD + Octanoyl-CoA (n-C8:0CoA) <-> FADH2 + Trans-Oct-2-enoyl-CoA in the cytosol. Acyl-CoA dehydrogenase (octanoyl-CoA) (EC 1.3.3.6, 1.3.8.7, 1.3.8.8, 1.3.99.-, 1.3.99.3), encoded by G_PA14_27730 or G_PA14_68510.
- (S)-3-Hydroxyoctanoyl-CoA <-> H2O + Trans-Oct-2-enoyl-CoA in the cytosol. 3-hydroxyacyl-CoA dehydratase (3-hydroxyoctanoyl-CoA) (EC 4.2.1.17, 4.2.1.74, 1.1.1.35, 5.1.2.3, 5.3.3.8), encoded by G_PA14_25080 or G_PA14_68530 or G_PA14_41950.
- FAD + Dodecanoyl-CoA (n-C12:0CoA) -> FADH2 + Trans-Dodec-2-enoyl-CoA in the cytosol. Acyl-CoA dehydrogenase (dodecanoyl-CoA) (EC 1.3.3.6, 1.3.8.7, 1.3.8.8, 1.3.99.-, 1.3.99.3), encoded by G_PA14_27730 or G_PA14_68510.
- (S)-3-Hydroxydodecanoyl-CoA <-> H2O + Trans-Dodec-2-enoyl-CoA in the cytosol. 3-hydroxyacyl-CoA dehydratase (3-hydroxydodecanoyl-CoA) (EC 4.2.1.17, 4.2.1.74, 1.1.1.35, 5.1.2.3, 5.3.3.8), encoded by G_PA14_25080 or G_PA14_68530 or G_PA14_41950.
- FAD + Tetradecanoyl-CoA (n-C14:0CoA) <-> FADH2 + Trans-Tetradec-2-enoyl-CoA in the cytosol. Acyl-CoA dehydrogenase (tetradecanoyl-CoA) (EC 1.3.3.6, 1.3.8.7, 1.3.8.8, 1.3.8.9, 1.3.99.-, 1.3.99.3), encoded by G_PA14_27730 or G_PA14_68510.
- Tetradecenoyl-CoA (n-C14:1CoA) <-> Trans-Tetradec-2-enoyl-CoA in the cytosol. 3-cis-2-trans-enoyl-CoA isomerase (EC 5.3.3.8, 1.1.1.35, 4.2.1.17, 5.1.2.3), encoded by G_PA14_25080.
- (S)-3-Hydroxytetradecanoyl-CoA <-> H2O + Trans-Tetradec-2-enoyl-CoA in the cytosol. 3-hydroxyacyl-CoA dehydratase (3-hydroxytetradecanoyl-CoA) (EC 4.2.1.17, 4.2.1.74, 1.1.1.35, 5.1.2.3, 5.3.3.8), encoded by G_PA14_25080 or G_PA14_68530 or G_PA14_41950.
- FAD + Stearoyl-CoA (n-C18:0CoA) <-> FADH2 + Trans-Octadec-2-enoyl-CoA in the cytosol. Acyl-CoA dehydrogenase (octadecanoyl-CoA) (EC 1.3.99.-), encoded by G_PA14_27730 or G_PA14_06600.
- Octadecenoyl-CoA (n-C18:1CoA) <-> Trans-Octadec-2-enoyl-CoA in the cytosol. 3-cis-2-trans-enoyl-CoA isomerase (EC 5.3.3.8, 1.1.1.35, 4.2.1.17, 5.1.2.3), encoded by G_PA14_25080.
- (S)-3-Hydroxyoctadecanoyl-CoA <-> H2O + Trans-Octadec-2-enoyl-CoA in the cytosol. 3-hydroxyacyl-CoA dehydratase (3-hydroxyoctadecanoyl-CoA) (EC 4.2.1.134, 4.2.1.17, 1.1.1.35, 5.1.2.3, 5.3.3.8), encoded by G_PA14_25080 or G_PA14_68530 or G_PA14_41950.
- Hexadecenoyl-CoA (n-C16:1CoA) <-> Trans-Hexadec-2-enoyl-CoA in the cytosol. 3-cis-2-trans-enoyl-CoA isomerase (EC 5.3.3.8, 1.1.1.35, 4.2.1.17, 5.1.2.3), encoded by G_PA14_25080.
- Palmitoyl-CoA (n-C16:0CoA) + FAD <-> FADH2 + Trans-Hexadec-2-enoyl-CoA in the cytosol. Acyl-CoA dehydrogenase (hexadecanoyl-CoA) (EC 1.3.3.6, 1.3.8.7, 1.3.8.8, 1.3.8.9, 1.3.99.-, 1.3.99.3), encoded by G_PA14_27730 or G_PA14_06600.
- (S)-3-Hydroxyhexadecanoyl-CoA <-> H2O + Trans-Hexadec-2-enoyl-CoA in the cytosol. 3-hydroxyacyl-CoA dehydratase (3-hydroxyhexadecanoyl-CoA) (EC 4.2.1.17, 4.2.1.74, 1.1.1.35, 5.1.2.3, 5.3.3.8), encoded by G_PA14_25080 or G_PA14_68530 or G_PA14_41950.
- (S)-3-Hydroxybutanoyl-CoA <-> H2O + Crotonoyl-CoA in the cytosol. 3-hydroxyacyl-CoA dehydratase (3-hydroxybutanoyl-CoA) (EC 4.2.1.150, 4.2.1.17, 4.2.1.55, 1.1.1.35, 5.1.2.3, 5.3.3.8), encoded by G_PA14_25080 or G_PA14_68530 or G_PA14_41950.
- FAD + Butanoyl-CoA <-> FADH2 + Crotonoyl-CoA in the cytosol. Acyl-CoA dehydrogenase (butanoyl-CoA) (EC 1.3.3.6, 1.3.8.1, 1.3.8.7, 1.3.99.-, 1.3.99.3), encoded by G_PA14_27730 or G_PA14_31540 or G_PA14_66350.
- (S)-3-Hydroxydecanoyl-CoA <-> H2O + Trans-Dec-2-enoyl-CoA in the cytosol. 3-hydroxyacyl-CoA dehydratase (3-hydroxydecanoyl-CoA) (EC 4.2.1.17, 4.2.1.74, 1.1.1.35, 5.1.2.3, 5.3.3.8), encoded by G_PA14_25080 or G_PA14_68530 or G_PA14_41950.
- FAD + Decanoyl-CoA (n-C10:0CoA) <-> FADH2 + Trans-Dec-2-enoyl-CoA in the cytosol. Acyl-CoA dehydrogenase (decanoyl-CoA) (EC 1.3.99.3, 1.3.8.7, 1.3.99.-), encoded by G_PA14_27730 or G_PA14_68510.
- NAD+ + (S)-3-Hydroxyoctadecanoyl-CoA -> H+ + NADH + 3-Oxooctadecanoyl-CoA in the cytosol. 3-hydroxyacyl-CoA dehydrogenase (3-oxooctadecanoyl-CoA) (EC 1.1.1.35, 4.2.1.17, 5.1.2.3, 5.3.3.8), encoded by G_PA14_25080 or G_PA14_68530.
- CoA + 3-Oxooctadecanoyl-CoA <-> Palmitoyl-CoA (n-C16:0CoA) + Acetyl-CoA in the cytosol. Acetyl-CoA acyltransferase (hexadecanoyl-CoA), (r) (EC 2.3.1.16), encoded by G_PA14_25090.
- 2 Acetyl-CoA <-> CoA + Acetoacetyl-CoA in the cytosol. Acetyl-CoA C-acetyltransferase (EC 2.3.1.9, 2.3.1.16), encoded by G_PA14_63250 or G_PA14_38630 or G_PA14_31530.
- Acetyl-CoA + Butanoyl-CoA <-> CoA + 3-Oxohexanoyl-CoA in the cytosol. Acetyl-CoA C-acyltransferase (butanoyl-CoA) (r) (EC 2.3.1.16, 2.3.1.9), encoded by G_PA14_63250 or G_PA14_25090 or G_PA14_31530.
- Acetyl-CoA + Hexanoyl-CoA (n-C6:0CoA) <-> CoA + 3-Oxooctanoyl-CoA in the cytosol. Acetyl-CoA C-acyltransferase (hexanoyl-CoA) (r) (EC 2.3.1.9, 2.3.1.16), encoded by G_PA14_25090.
- Acetyl-CoA + Octanoyl-CoA (n-C8:0CoA) <-> CoA + 3-Oxodecanoyl-CoA in the cytosol. Acetyl-CoA C-acyltransferase (octanoyl-CoA) (r) (EC 2.3.1.16, 2.3.1.9), encoded by G_PA14_25090.
- Acetyl-CoA + Tetradecanoyl-CoA (n-C14:0CoA) <-> CoA + 3-Oxohexadecanoyl-CoA in the cytosol. Acetyl-CoA C-acyltransferase (tetradecanoyl-CoA) (r) (EC 2.3.1.155, 2.3.1.16, 2.3.1.9), encoded by G_PA14_25090.
- ATP + Bicarbonate + Acetyl-CoA -> ADP + Phosphate + H+ + Malonyl-CoA in the cytosol. Acetyl-CoA carboxylase (EC 6.4.1.2, 6.3.4.14), encoded by G_PA14_17270 and G_PA14_64100 and G_PA14_64110 and G_PA14_23860.
- Acyl carrier protein + Malonyl-CoA <-> CoA + Malonyl-[acyl-carrier protein] in the cytosol. Malonyl-CoA-ACP transacylase (EC 2.3.1.-, 2.3.1.0, 2.3.1.39, 2.3.1.85, 2.3.1.86), encoded by G_PA14_25670 and G_PA14_25650.
- H+ + Malonyl-[acyl-carrier protein] + Acetyl-ACP -> CO2 + Acyl carrier protein + Acetoacetyl-ACP in the cytosol. Beta-ketoacyl-ACP synthase (EC 2.3.1.-, 2.3.1.179, 2.3.1.180, 2.3.1.41, 2.3.1.85, 2.3.1.86), encoded by G_PA14_25690 or G_PA14_43690.
- Acyl carrier protein + Acetyl-CoA <-> CoA + Acetyl-ACP in the cytosol. Acetyl-CoA ACP transacylase (EC 2.3.1.-, 2.3.1.179, 2.3.1.180, 2.3.1.38, 2.3.1.41, 2.3.1.85, 2.3.1.86), encoded by G_PA14_25670 and G_PA14_43690.
- H+ + Malonyl-[acyl-carrier protein] + Acetyl-CoA -> CoA + CO2 + Acetoacetyl-ACP in the cytosol. Beta-ketoacyl-ACP synthase (2) (EC 2.3.1.180, 2.3.1.207), encoded by G_PA14_21540.
- Acetyl-CoA + Dodecanoyl-CoA (n-C12:0CoA) <-> CoA + 3-Oxotetradecanoyl-CoA in the cytosol. Acetyl-CoA C-acyltransferase (dodecanoyl-CoA) (r) (EC 2.3.1.16, 2.3.1.9), encoded by G_PA14_25090.
- NAD+ + (S)-3-Hydroxydodecanoyl-CoA -> H+ + NADH + 3-Oxododecanoyl-CoA in the cytosol. 3-hydroxyacyl-CoA dehydrogenase (3-oxododecanoyl-CoA) (EC 1.1.1.211, 1.1.1.35, 4.2.1.17, 5.1.2.3, 5.3.3.8), encoded by G_PA14_25080 or G_PA14_68530.
- CoA + 3-Oxododecanoyl-CoA -> Acetyl-CoA + Decanoyl-CoA (n-C10:0CoA) in the cytosol. Acetyl-CoA C-acyltransferase (decanoyl-CoA) (r) (EC 2.3.1.9, 2.3.1.16), encoded by G_PA14_25090.
- NAD+ + (S)-3-Hydroxybutanoyl-CoA -> H+ + NADH + Acetoacetyl-CoA in the cytosol. 3-hydroxyacyl-CoA dehydrogenase (acetoacetyl-CoA) (EC 1.1.1.35, 4.2.1.17, 5.1.2.3, 5.3.3.8), encoded by G_PA14_25080 or G_PA14_68530.
- NAD+ + (S)-3-Hydroxyhexanoyl-CoA -> H+ + NADH + 3-Oxohexanoyl-CoA in the cytosol. 3-hydroxyacyl-CoA dehydrogenase (3-oxohexanoyl-CoA) (EC 1.1.1.211, 1.1.1.35, 4.2.1.17, 5.1.2.3, 5.3.3.8), encoded by G_PA14_25080 or G_PA14_68530.
- NAD+ + (S)-3-Hydroxyoctanoyl-CoA -> H+ + NADH + 3-Oxooctanoyl-CoA in the cytosol. 3-hydroxyacyl-CoA dehydrogenase (3-oxooctanoyl-CoA) (EC 1.1.1.211, 1.1.1.35, 4.2.1.17, 5.1.2.3, 5.3.3.8), encoded by G_PA14_25080 or G_PA14_68530.
- NAD+ + (S)-3-Hydroxydecanoyl-CoA -> H+ + NADH + 3-Oxodecanoyl-CoA in the cytosol. 3-hydroxyacyl-CoA dehydrogenase (3-oxodecanoyl-CoA) (EC 1.1.1.211, 1.1.1.35, 4.2.1.17, 5.1.2.3, 5.3.3.8), encoded by G_PA14_25080 or G_PA14_68530.
- NAD+ + (S)-3-Hydroxytetradecanoyl-CoA -> H+ + NADH + 3-Oxotetradecanoyl-CoA in the cytosol. 3-hydroxyacyl-CoA dehydrogenase (3-oxotetradecanoyl-CoA) (EC 1.1.1.211, 1.1.1.35, 4.2.1.17, 5.1.2.3, 5.3.3.8), encoded by G_PA14_25080 or G_PA14_68530.
- NAD+ + (S)-3-Hydroxyhexadecanoyl-CoA -> H+ + NADH + 3-Oxohexadecanoyl-CoA in the cytosol. 3-hydroxyacyl-CoA dehydrogenase (3-oxohexadecanoyl-CoA) (EC 1.1.1.211, 1.1.1.35, 4.2.1.17, 5.1.2.3, 5.3.3.8), encoded by G_PA14_25080 or G_PA14_68530.